One subsystem of Lactobacillus plantarum strain RI-113 (Tjmoutinho/Lactobacillus), a genome-scale metabolic model of Lactiplantibacillus plantarum: 7 reactions and 4 genes.
The model file names no subsystems; reactions are grouped by the subsystem or pathway that their identifiers have in BiGG, VMH, KEGG or MetaCyc, so a group may be only a fragment of its pathway.

1. D-erythrose 4-phosphate:NAD+ oxidoreductase, EC 1.2.1.72
   H2O + NAD + D-Erythrose4-phosphate -> NADH + 2 H+ + 4-Phosphoerythronate  (cytosol)
   Genes: 1590_._384_._peg_._1947

2. ATP:pyridoxal 5'-phosphotransferase, EC 2.7.1.35
   ATP + Pyridoxal <-> ADP + Pyridoxal phosphate + H+  (cytosol)
   Genes: 1590_._384_._peg_._2202

3. O-Phospho-4-hydroxy-L-threonine phospho-lyase (adding water), EC 4.2.3.1
   H2O + 4-(Phosphonooxy)-threonine -> Phosphate + 4-Hydroxy-L-threonine  (cytosol)
   Genes: 1590_._384_._peg_._335

4. ATP:pyridoxine 5'-phosphotransferase, EC 2.7.1.-, 2.7.1.35
   ATP + Pyridoxol <-> ADP + H+ + Pyridoxine phosphate  (cytosol)
   Genes: 1590_._384_._peg_._2202

5. ATP:pyridoxal 5'-phosphotransferase, EC 2.7.1.35
   ATP + PM <-> ADP + H+ + Pyridoxamine phosphate  (cytosol)
   Genes: 1590_._384_._peg_._2202

6. O-Phospho-4-hydroxy-L-threonine:2-oxoglutarate aminotransferase, EC 2.6.1.52
   2-Oxoglutarate + 4-(Phosphonooxy)-threonine <-> L-Glutamate + 2-Oxo-3-hydroxy-4-phosphobutanoate  (cytosol)
   Genes: 1590_._384_._peg_._2516

7. Pyridoxal 5-phosphate synthase
   L-Glutamine + Glyceraldehyde3-phosphate + D-Ribulose5-phosphate -> 3 H2O + Phosphate + Pyridoxal phosphate + L-Glutamate + H+  (cytosol)

Genes: 1590_._384_._peg_._1947, 1590_._384_._peg_._2202, 1590_._384_._peg_._335, 1590_._384_._peg_._2516

Subsystem: Vitamin B6 metabolism